Generated by homology with MetaCyc database (JunGeng/Microbiota-D3): superpathway of nicotine biosynthesis
Organism: Hoylesella buccalis ATCC 35310
3 reactions and 3 genes.

- L-aspartate + oxygen -> hydrogen peroxide + 2-iminosuccinate + H+ in the system. L-aspartate oxidase (EC 1.4.3.16), encoded by WP_004350336.1. Rhea 25877; KEGG R00481, R00357.
- glycerone phosphate + 2-iminosuccinate -> phosphate + quinolinate + 2 H2O in the system. quinolinate synthase (EC 2.5.1.72), encoded by WP_004350338.1. Rhea 25889; KEGG R04292.
- 2 H+ + 5-phospho-alpha-D-ribose 1-diphosphate + quinolinate -> CO2 + beta-nicotinate D-ribonucleotide + diphosphate in the system. quinolinate phosphoribosyl transferase (decarboxylating);quinolinate phosphoribosyltransferase (decarboxylating);nicotinate-nucleotide pyrophosphorylase (EC 2.4.2.19), encoded by WP_004350340.1. Rhea 12735; KEGG R03348.

Genes: WP_004350336.1, WP_004350340.1, WP_004350338.1